One subsystem of AGORA2 Klebsiella pneumoniae UHKPC48, a genome-scale metabolic model of Klebsiella pneumoniae UHKPC48, version 2.01: 15 reactions and 27 genes.
Reactions are grouped by the subsystem they have in other AGORA2 strains.

1. Acetyl-CoA:acetoacetyl-CoA transferase, reversible, EC 2.8.3.8
   Acetoacetyl-CoA + Acetate <-> Acetoacetate + Acetyl-CoA  (cytoplasm)
   Genes: HK51_RS18520 and HK51_RS18520
   MetaNetX MNXR340

2. (R)-3-Hydroxybutanoate:NAD+ oxidoreductase, EC 1.1.1.30
   (R)-3-hydroxybutyrate + NAD+ <-> Acetoacetate + H+ + NADH  (cytoplasm)
   Genes: HK51_RS09625 or HK51_RS00445 or WP_002908202.1
   MetaNetX MNXR943

3. acetoin dehydrogenase complex, EC 2.3.1.190
   (R)-Acetoin + CoA + NAD+ <-> Acetaldehyde + Acetyl-CoA + H+ + NADH  (cytoplasm)
   Genes: HK51_RS25715 and HK51_RS25725 and HK51_RS25720 and unknown gene
   MetaNetX MNXR9077

4. Acetyl-CoA:butyrate-CoA transferase, reversible, EC 2.8.3.8
   Acetate + Butanoyl-CoA <-> Acetyl-CoA + Butyrate  (cytoplasm)
   Genes: HK51_RS18520 and HK51_RS18520
   MetaNetX MNXR980

5. acetolactate decarboxylase, EC 4.1.1.5
   (S)-2-Acetolactate + H+ -> (R)-Acetoin + CO2  (cytoplasm)
   Genes: HK51_RS09635 or WP_002908205.1
   MetaNetX MNXR79588

6. R R butanediol dehydrogenase, EC 1.1.1.4
   R R 2 3 Butanediol + NAD+ <-> (R)-Acetoin + H+ + NADH  (cytoplasm)
   Genes: HK51_RS09645
   MetaNetX MNXR79587

7. Glutaconyl-1-CoA carboxy-lyase
   Glutaconoyl-CoA <-> crotonoyl-CoA(4-) + CO2  (cytoplasm)
   Genes: WP_004159719.1

8. acyl-CoA dehydrogenase (butanoyl-CoA), EC 1.3.8.1
   crotonoyl-CoA(4-) + H+ + NADH <-> Butanoyl-CoA + NAD+  (cytoplasm)
   Genes: HK51_RS09135 or HK51_RS04325
   MetaNetX MNXR410

9. acyl-CoA dehydrogenase (butanoyl-CoA)
   Butanoyl-CoA + FAD -> crotonoyl-CoA(4-) + FADH2  (cytoplasm)
   Genes: WP_004152018.1 or HK51_RS05415 or WP_004151338.1 or HK51_RS05405

10. glutaryl-CoA dehydrogenase, EC 1.3.8.6
   FAD + glutaryl-CoA(5-) + H+ -> crotonoyl-CoA(4-) + CO2 + FADH2  (cytoplasm)
   MetaNetX MNXR83034

11. malate decarboxylating oxidoreductase (decarboxylating), EC 1.1.1.83
   D-Malate + NAD+ -> CO2 + NADH + Pyruvate  (cytoplasm)
   Genes: (HK51_RS03075 or HK51_RS08710) and (HK51_RS08710 or HK51_RS03075)
   MetaNetX MNXR3382

12. acetoacetyl-CoA reductase reversible
   Acetoacetyl-CoA + H+ + NADPH -> (S)-3-hydroxybutanoyl-CoA(4-) + NADP+  (cytoplasm)
   Genes: WP_004151181.1 or HK51_RS09615 or WP_004151181.1 or HK51_RS09615

13. (S)-3-Hydroxybutanoyl-coa[c] 3-epimerase, EC 5.1.2.3
   (S)-3-hydroxybutanoyl-CoA(4-) <-> (R)-3-hydroxybutanoyl-CoA(4-)  (cytoplasm)
   Genes: HK51_RS05920 or HK51_RS15325 or HK51_RS15325 or HK51_RS05920
   MetaNetX MNXR6494

14. succinate-semialdehyde dehydrogenase (NAD), reversible, EC 1.2.1.16, 1.2.1.24
   H2O + NAD+ + Succinic semialdehyde <-> 2 H+ + NADH + Succinate  (cytoplasm)
   Genes: HK51_RS14605 or HK51_RS24725 or WP_004146794.1
   MetaNetX MNXR4909

15. succinate-semialdehyde dehydrogenase (NADP), reversible, EC 1.2.1.16
   H2O + NADP+ + Succinic semialdehyde <-> 2 H+ + NADPH + Succinate  (cytoplasm)
   Genes: HK51_RS25645
   MetaNetX MNXR4910

Genes: HK51_RS05920, HK51_RS15325, HK51_RS18520, HK51_RS09635, WP_002908205.1, HK51_RS09135, HK51_RS04325, WP_004152018.1, HK51_RS05415, WP_004151338.1, HK51_RS05405, HK51_RS25715, HK51_RS25725, HK51_RS25720, HK51_RS09625, HK51_RS00445, WP_002908202.1, HK51_RS09645, WP_004159719.1, HK51_RS03075, HK51_RS08710, WP_004151181.1, HK51_RS09615, HK51_RS14605, HK51_RS24725, WP_004146794.1, HK51_RS25645

Subsystem: Butanoate metabolism